One subsystem of Model Exported from COBRA Toolbox (emilpaulitz/PCM), a genome-scale metabolic model of Arabidopsis thaliana: 5 reactions and 8 genes.

- H2O, water + Starch, X+5 glucose units -> Maltose + Starch, X+3 glucose units in the chloroplast. amylase (EC 3.2.1.1, 3.2.1.2), no gene assigned. KEGG R06159.
- Maltose + Starch, X+1 glucose units -> Glucose + Starch, X+2 glucose units in the chloroplast. disproportionating enzyme (EC 2.4.1.25), encoded by CFC21_015944 or CFC21_022373 or CFC21_028662. KEGG R06069.
- Maltose + Starch, X+2 glucose units -> Glucose + Starch, X+3 glucose units in the chloroplast. disproportionating enzyme (EC 2.4.1.25), encoded by CFC21_015944 or CFC21_022373 or CFC21_028662. KEGG R06069.
- 2 Starch, X+3 glucose units -> Glucose + Starch, X+5 glucose units in the chloroplast. disproportionating enzyme (EC 2.4.1.25), encoded by CFC21_015944 or CFC21_022373 or CFC21_028662. KEGG R06069.
- Orthophosphate + Starch, X+2 glucose units -> Glucose 1-phosphate + Starch, X+1 glucose units in the chloroplast. (starch) phosphorylase (EC 3.2.1.1, 2.4.1.1), encoded by AMY3 [At1g69830] and (lcl_CM022218.1_prot_KAF7031623.1_5202 or lcl_CM022218.1_prot_KAF7031624.1_5203 or lcl_CM022219.1_prot_KAF7038622.1_4685 or lcl_CM022219.1_prot_KAF7038623.1_4686).

Subsystem: starch degradation